One subsystem of mbry_add_c0_from_modelseed (xinlia/BuildGEM), a genome-scale metabolic model of Methylocystis bryophila: 46 reactions and 37 genes.
The model file names no subsystems; reactions are grouped by the subsystem or pathway that their identifiers have in BiGG, VMH, KEGG or MetaCyc, so a group may be only a fragment of its pathway.

reaction | equation | compartment | EC | gene rule | PMID
Uroporphyrinogen I carboxy-lyase | UroporphyrinogenI + 4 H+ → CoproporphyrinogenI + 4 CO2 | cytosol | 4.1.1.37 | B1812_09865 | -
5-aminolevulinate hydro-lyase (adding 5-aminolevulinate and cyclizing; porphobilinogen-forming) | 2 5-Aminolevulinate → 2 H2O + H+ + Porphobilinogen | cytosol | 4.2.1.24 | B1812_17825 | -
porphobilinogen:(4-[2-carboxyethyl]-3-[carboxymethyl]pyrrol-2-yl)methyltransferase (hydrolysing) | 4 Porphobilinogen + H2O → 4 NH3 + Hydroxymethylbilane | cytosol | 2.5.1.61, 4.3.1.8 | B1812_05030 | -
Hydroxymethylbilane hydro-lyase(cyclizing) | Hydroxymethylbilane → H2O + UroporphyrinogenIII | cytosol | 4.2.1.75 | B1812_05025 | -
Uroporphyrinogen-III carboxy-lyase | UroporphyrinogenIII + 4 H+ → 4 CO2 + CoproporphyrinogenIII | cytosol | 4.1.1.37 | B1812_09865 | -
coproporphyrinogen-III:S-adenosyl-L-methionine oxidoreductase(decarboxylating) | CoproporphyrinogenIII + 2 S-Adenosyl-L-methionine → ProtoporphyrinogenIX + 2 CO2 + 2 L-Methionine + 2 5'-Deoxyadenosine | cytosol | 1.3.98.3, 1.3.99.22 | B1812_02835 | -
protoporphyrinogen IX:menaquinone oxidoreductase | ProtoporphyrinogenIX + 3 mql7 → Protoporphyrin + 3 Menaquinol | cytosol | 1.3.5.3 | B1812_15740 | -
protoheme ferro-lyase (protoporphyrin-forming) | Protoporphyrin + Fe2+ → Heme + 2 H+ | cytosol | 4.99.1.1 | B1812_13955 | -
protoheme IX farnesyltransferase | Heme + Farnesyldiphosphate + H2O → hemeO + PPi + H+ | cytosol | 2.5.1.- | B1812_00105 | -
rxn05121 | hemeO → hemeA | cytosol | - | B1812_11635 | -
S-Adenosyl-L-methionine:uroporphyrin-III C-methyltransferase | 2 S-Adenosyl-L-methionine + UroporphyrinogenIII → Precorrin 2 + 2 S-Adenosyl-homocysteine + H+ | cytosol | 2.1.1.107 | B1812_08875 | -
S-Adenosyl-L-methionine:uroporphyrin-III C-methyltransferase | NAD + Precorrin 2 → NADH + 2 H+ + Sirohydrochlorin | cytosol | 1.3.1.76 | B1812_08875 | -
S-Adenosyl-L-methionine:precorrin-4 C20-methyltransferase | S-Adenosyl-L-methionine + Precorrin 2 → Precorrin 3A + S-Adenosyl-homocysteine + H+ | cytosol | 2.1.1.130 | B1812_19500 | -
precorrin-3A,NADH:oxygen oxidoreductase (20-hydroxylating) | NADH + O2 + 2 H+ + Precorrin 3A → Precorrin 3B + H2O + NAD | cytosol | 1.14.13.83 | B1812_19490 | -
S-Adenosyl-L-methionine:precorrin-3B C17-methyltransferase | S-Adenosyl-L-methionine + Precorrin 3B → Precorrin 4 + S-Adenosyl-homocysteine + 2 H+ | cytosol | 2.1.1.131 | B1812_19505 | -
S-adenosyl-L-methionine:precorrin-4 C11 methyltransferase | S-Adenosyl-L-methionine + Precorrin 4 → Precorrin 5 + S-Adenosyl-homocysteine + H+ | cytosol | 2.1.1.133 | B1812_19520 | -
Precorrin 5 <=> Precorrin 6X | H2O + S-Adenosyl-L-methionine + Precorrin 5 → Precorrin 6A + S-Adenosyl-homocysteine + Acetate + 2 H+ | cytosol | 2.1.1.152 | B1812_16085 | -
(S)-4-Amino-5-oxopentanoate 4,5-aminomutase | 5-Aminolevulinate → L-Glutamate1-semialdehyde | cytosol | 5.4.3.8 | B1812_16215 | -
S-Adenosyl-L-methionine:uroporphyrin-III C-methyltransferase | Siroheme + 2 H+ → Sirohydrochlorin + Fe2+ | cytosol | 4.99.1.4 | B1812_08875 | -
Fe(II):oxygen oxidoreductase | O2 + 4 H+ + 4 Fe2+ → 4 fe3 + 2 H2O | cytosol | 1.16.3.1 | B1812_07520 or B1812_09110 | -
S-adenosyl-L-methionine:cobalt-factor-II C20-methyltransferase | Cobalt-precorrin 2 + S-Adenosyl-L-methionine → Cobalt-factor III + S-Adenosyl-homocysteine + H+ | cytosol | 2.1.1.151 | B1812_19500 | -
cobalt-precorrin-4 methyltransferase | Cobalt-precorrin 4 + S-Adenosyl-L-methionine → Cobalt-precorrin 5 + S-Adenosyl-homocysteine | cytosol | 2.1.1.133 | B1812_19520 | -
cobalt-precorrin 5A acylhydrolase | H2O + Cobalt-precorrin 5 → Cobalt-precorrin 5B + H+ + Acetaldehyde | cytosol | 3.7.1.12 | B1812_19515 | -
S-adenosyl-L-methionine:cobalt-precorrin-5B (C1)-methyltransferase | S-Adenosyl-L-methionine + Cobalt-precorrin 5B → S-Adenosyl-homocysteine + H+ + Cobalt-precorrin 6 | cytosol | 2.1.1.195 | B1812_05380 | -
precorrin-6A reductase | Cobalt-precorrin 6 + NADPH + 2 H+ → Cobalt-precorrin 6B + NADP | cytosol | 1.3.1.54 | B1812_02965 | -
rxn07588 | S-Adenosyl-L-methionine + Cobalt-precorrin 6B → S-Adenosyl-homocysteine + Cobalt-precorrin 7 | cytosol | 2.1.1.-, 2.1.1.132 | B1812_19510 | -
S-adenosyl-L-methionine:precorrin-7 C15-methyltransferase (C-12-decarboxylating) | Cobalt-precorrin 7 + S-Adenosyl-L-methionine → Cobalt-precorrin 8 + CO2 + S-Adenosyl-homocysteine + H+ | cytosol | 2.1.1.196 | B1812_19510 | -
precorrin-8X methylmutase | Cobalt-precorrin 8 → Cobyrinate + H+ | cytosol | 5.4.1.2, 5.4.99.60 | B1812_19495 | -
cobyrinate:L-glutamine amido-ligase (ADP-forming) | 2 H2O + 2 ATP + 2 L-Glutamine + Cobyrinate → 2 ADP + 2 Phosphate + 2 L-Glutamate + 2 H+ + Cob(II)yrinate diamide | cytosol | 6.3.5.11 | B1812_05240 | -
L-Glutamate:tRNA(Glu) ligase (AMP-forming) | tRNA-Glu + ATP + L-Glutamate → L-Glutamyl-tRNA-Glu + PPi + AMP + H+ | cytosol | 6.1.1.17, 6.1.1.24 | B1812_11625 or B1812_12675 | -
precorrin-6Y:NADP+ oxidoreductase | Precorrin 6B + NADP → NADPH + H+ + Precorrin 6A | cytosol | 1.3.1.54 | B1812_02965 | -
ATP:cob(I)yrinic acid-a,c-diamide Cobeta-adenosyltransferase | Cob(I)yrinate diamide + ATP → Adenosyl cobyrinate diamide + Triphosphate | cytosol | 2.5.1.17 | B1812_03405 or B1812_04855 or B1812_05600 | -
adenosylcobyric acid synthase (glutamine-hydrolysing) | 4 H2O + 4 ATP + 4 L-Glutamine + Adenosyl cobyrinate diamide → Adenosylcobyric acid + 4 ADP + 4 Phosphate + 4 L-Glutamate + 4 H+ | cytosol | 6.3.5.10 | B1812_02970 | -
adenosylcobyric acid:(R)-1-aminopropan-2-ol ligase (ADP-forming) | 1-Aminopropan-2-ol + ATP + Adenosylcobyric acid → ADP + Phosphate + H+ + Adenosyl cobinamide | cytosol | 6.3.1.10 | B1812_02975 or B1812_03770 | -
Adenosyl cobinamide kinase | ATP + Adenosyl cobinamide → Adenosyl cobinamide phosphate + ADP + H+ | cytosol | 2.7.1.156 | B1812_05385 | -
Adenosyl cobinamide phosphate guanyltransferase | GTP + Adenosyl cobinamide phosphate → Adenosylcobinamide-GDP + PPi | cytosol | 2.7.7.62 | B1812_05385 | -
Adenosylcobalamin 5'-phosphate synthase | alpha-Ribazole + Adenosylcobinamide-GDP → H+ + GMP + Calomide | cytosol | 2.7.8.26 | B1812_14575 | -
rxn04413 | GTP + Adenosyl cobinamide → GDP + H+ + Adenosyl cobinamide phosphate | cytosol | 2.7.1.156 | B1812_05385 | -
adenosylcobyric acid:(R)-1-aminopropan-2-yl phosphate ligase | (R)-1-Aminopropan-2-yl phosphate + ATP + Adenosylcobyric acid → ADP + Phosphate + H+ + Adenosyl cobinamide phosphate | cytosol | 6.3.1.10 | B1812_02975 or B1812_03770 | -
ATP:cobinamide Cobeta-adenosyltransferase | Cobinamide + ATP → Adenosyl cobinamide + Triphosphate | cytosol | 2.5.1.17 | B1812_03405 or B1812_04855 or B1812_05600 | -
ATP:cob(I)alamin Co-beta-adenosyltransferase | Cbl + ATP → Calomide + Triphosphate | cytosol | 2.5.1.17 | B1812_03405 or B1812_04855 or B1812_05600 | -
Nicotinate-nucleotide:dimethylbenzimidazole phospho-D-ribosyltransferase | Nicotinate ribonucleotide + Dimethylbenzimidazole → alpha-Ribazole 5'-phosphate + H+ + Niacin | cytosol | 2.4.2.21 | B1812_04955 | -
S-Adenosyl-L-methionine:1-precorrin-6Y C5,15-methyltransferase (C-12-decarboxylating) | 2 S-Adenosyl-L-methionine + Precorrin 6B → CO2 + 2 S-Adenosyl-homocysteine + 2 H+ + Precorrin 8 | cytosol | 2.1.1.132 | B1812_19510 | -
Precorrin 8X 11,12-methylmutase | Precorrin 8 + 3 H+ → Hydrogenobyrinate | cytosol | 5.4.1.2, 5.4.99.61 | B1812_19495 | -
rxn06887 | 2 H2O + 2 ATP + 2 L-Glutamine + Hydrogenobyrinate → Hydrogenobyrinate diamide + 2 ADP + 2 Phosphate + 2 L-Glutamate + 2 H+ | cytosol | 6.3.5.9 | B1812_05240 | -
hydrogenobyrinic-acid-a,c-diamide:cobalt cobalt-ligase (ADP-forming) | Co2+ + H2O + ATP + Hydrogenobyrinate diamide → Cob(II)yrinate diamide + ADP + Phosphate + 5 H+ | cytosol | 6.6.1.2 | B1812_13590 or B1812_19485 | -

Genes: B1812_02835, B1812_00105, B1812_13955, B1812_07520, B1812_09110, B1812_09865, B1812_05025, B1812_08875, B1812_05030, B1812_17825, B1812_16215, B1812_11625, B1812_12675, B1812_19500, B1812_19520, B1812_02965, B1812_19510, B1812_19490, B1812_19505, B1812_16085, B1812_19495, B1812_05240, B1812_13590, B1812_19485, B1812_03405, B1812_04855, B1812_05600, B1812_02970, B1812_05385, B1812_14575, B1812_04955, B1812_11635, B1812_02975, B1812_03770, B1812_19515, B1812_05380, B1812_15740

Subsystem: Porphyrin and chlorophyll metabolism